One subsystem of output (mishakula-group/BioEMMA_article), a genome-scale metabolic model of an organism or community that the file does not name: 5 reactions and 3 genes.

- NAD + Quinate <=> H+ + NADH + 5-Dehydroquinate in the cytosol. L-quinate:NAD+ 3-oxidoreductase (EC 1.1.1.282), encoded by BJKHBEAE_00297.
- 5-Dehydroquinate => H2O + 3-Dehydroshikimate in the cytosol. 3-Dehydroquinate hydro-lyase (EC 4.2.1.10), encoded by BJKHBEAE_00296.
- NADP + Shikimate <=> H+ + NADPH + 3-Dehydroshikimate in the cytosol. Shikimate:NADP+ 3-oxidoreductase (EC 1.1.1.282), encoded by BJKHBEAE_00297 or BJKHBEAE_03718.
- NAD + Shikimate <=> H+ + NADH + 3-Dehydroshikimate in the cytosol. shikimate:NAD+ 3-oxidoreductase (EC 1.1.1.282), encoded by BJKHBEAE_00297.
- NADP + Quinate <=> H+ + NADPH + 5-Dehydroquinate in the cytosol. L-quinate:NADP+ 3-oxidoreductase (EC 1.1.1.282), encoded by BJKHBEAE_00297.

Genes: BJKHBEAE_00297, BJKHBEAE_03718, BJKHBEAE_00296

Subsystem: quinate degradation II